# Cobalamin transport and metabolism - Brevundimonas sp. 'scallop'
KEGG pathway bres04980
Organism: Brevundimonas sp. 'scallop' (Prokaryotes > Bacteria > Alphaproteobacteria > Brevundimonas)
Projected from a reference pathway through KEGG orthologs, so not all of it need apply to this organism.
Class: Organismal Systems > Digestive system

## Interactions and regulation (reference wiring, genes placed by orthology)
* Key: -> activation, -| inhibition, => induced expression, =| repressed expression, --- binding, -+- dissociation, ..> indirect effect, -/- lost interaction, ... state change.
* E4341_01535 [MMAB] -> Cob(II)alamin (binding/association)
* Cobamide coenzyme -> scpA/E4341_11845 [MUT]

## Genes
* E4341_01535: cob(I)yrinic acid a,c-diamide adenosyltransferase [K00798; EC 2.5.1.17]
* scpA (E4341_11840): methylmalonyl-CoA mutase [K01847; EC 5.4.99.2]
* E4341_11845: methylmalonyl-CoA mutase [K01847; EC 5.4.99.2]
* metH (E4341_07095): methionine synthase [K00548; EC 2.1.1.13]
* E4341_07100: 5-methyltetrahydrofolate--homocysteine methyltransferase [K00548; EC 2.1.1.13]
